# Homologous recombination - Chlamydia muridarum Nigg CM972
KEGG pathway cmur03440
Organism: Chlamydia muridarum Nigg CM972 (Prokaryotes > Bacteria > Chlamydiota > Chlamydia)
Genes are placed on KEGG's reference pathway by orthology. The organism may not use every step.
Class: Genetic Information Processing > Replication and repair

Genes
- Y015_03850: single-stranded DNA exonuclease [K07462; EC 3.1.-.-]
- Y015_01640: single-stranded DNA-binding protein [K03111]
- Y015_01820: recombinase RecF [K03629]
- Y015_03985: DNA repair protein RecO [K03584]
- Y015_02705: recombinase RecR [K06187]
- Y015_00100: recombinase RecA [K03553]
- Y015_04175: Holliday junction DNA helicase RuvA [K03550]
- Y015_01620: Holliday junction DNA helicase RuvB [K03551; EC 5.6.2.4]
- Y015_04180: Holliday junction resolvase [K01159; EC 3.1.21.10]
- Y015_00040: exodeoxyribonuclease V subunit beta [K03582; EC 3.1.11.5]
- Y015_00045: exodeoxyribonuclease V subunit gamma [K03583; EC 3.1.11.5]
- Y015_00110: exodeoxyribonuclease V subunit alpha [K03581; EC 3.1.11.5]
- Y015_01575: ATPase AAA [K03581; EC 3.1.11.5]
- Y015_04410: DNA polymerase III subunit alpha [K02337; EC 2.7.7.7]
- Y015_01825: DNA polymerase III subunit beta [K02338; EC 2.7.7.7]
- Y015_02405: DNA polymerase III subunit delta' [K02343; EC 2.7.7.7]
- Y015_03220: DNA polymerase III subunit gamma/tau [K02343; EC 2.7.7.7]
- Y015_01660: DNA polymerase III subunit delta [K02340; EC 2.7.7.7]
- Y015_02810: DNA polymerase III subunit epsilon [K02342; EC 2.7.7.7]
- Y015_04355: DNA polymerase III subunit epsilon [K02342; EC 2.7.7.7]
- Y015_00850: primosome assembly protein PriA [K04066; EC 5.6.2.4]
